One subsystem of Clostridium_sp_M62 (aitorres2/Analysis-of-Metabolic-Interactions-in-a-Synthetic-Consortium-Including-Butyrogenic-Gut-Microbes), a genome-scale metabolic model of an organism or community that the file does not name: 20 reactions and 7 genes.

1. L-Tryptophan:2-oxoglutarate aminotransferase, EC 2.6.1.1, 2.6.1.57, 2.6.1.27
   2-Oxoglutarate + L-Tryptophan <=> L-Glutamate + Indolepyruvate  (cytosol)
   Genes: contig_23_4476_5639 or contig_24_126444_125323 or contig_35_18967_17864

2. L-Phenylalanine:2-oxoglutarate aminotransferase, EC 2.6.1.1, 2.6.1.57, 2.6.1.27
   2-Oxoglutarate + L-Phenylalanine <=> L-Glutamate + Phenylpyruvate  (cytosol)
   Genes: contig_23_4476_5639 or contig_24_126444_125323 or contig_35_18967_17864

3. 5-Hydroxy-L-tryptophan:2-oxoglutarate aminotransferase, EC 2.6.1.1, 2.6.1.57, 2.6.1.27
   2-Oxoglutarate + 5-Hydroxy-L-tryptophan <=> L-Glutamate + 5-Hydroxyindolepyruvate  (cytosol)
   Genes: contig_23_4476_5639 or contig_24_126444_125323 or contig_35_18967_17864

4. Ethanol:NAD+ oxidoreductase, EC 1.1.1.1
   NAD + Ethanol <=> H+ + NADH + Acetaldehyde  (cytosol)
   Genes: contig_16_146275_145247

5. Glycerol:NAD+ oxidoreductase, EC 1.1.1.1
   NAD + Glycerol <=> H+ + NADH + D-Glyceraldehyde  (cytosol)
   Genes: contig_16_146275_145247 or contig_16_248654_247806 or contig_16_252858_252055

6. Retinol:NAD+ oxidoreductase, EC 1.1.1.1
   NAD + Retinol <=> H+ + NADH + Retinal  (cytosol)
   Genes: contig_16_146275_145247

7. Propane-1,3-diol:NAD+ 1-oxidoreductase, EC 1.1.1.1
   H+ + NADH + Propanal <=> NAD + Optal  (cytosol)
   Genes: contig_16_146275_145247 or contig_36_100739_99648

8. Phenylethylalcohol:NAD+ oxidoreductase, EC 1.1.1.1
   NAD + 2-phenylethanol <=> H+ + NADH + alpha-Tolualdehyde  (cytosol)
   Genes: contig_16_146275_145247

9. 4-Hydroxyphenylethanol:NAD+ oxidoreductase, EC 1.1.1.1
   NAD + Tyrosol <=> H+ + NADH + 4-Hydroxyphenylacetaldehyde  (cytosol)
   Genes: contig_16_146275_145247

10. rxn03282, EC 1.1.1.1
   NAD + 5beta-Cholestane-3alpha,7alpha,26-triol <=> H+ + NADH + 3alpha,7alpha-Dihydroxy-5beta-cholestan-26-al  (cytosol)
   Genes: contig_16_146275_145247

11. 3,4-Dihydroxyphenylethyleneglycol:NAD+ oxidoreductase, EC 1.1.1.1
   NAD + 3,4-Dihydroxyphenylethyleneglycol <=> H+ + NADH + 3,4-Dihydroxymandelaldehyde  (cytosol)
   Genes: contig_16_146275_145247

12. 3-Methylbutanol:NAD(P) oxidoreductase, EC 1.1.1.1
   NAD + Isoamyl alcohol <=> H+ + NADH + 3-Methylbutanal  (cytosol)
   Genes: contig_16_146275_145247

13. 1-hydroxymethylnaphthalene:NAD+ oxidoreductase, EC 1.1.1.1
   NAD + 1-Naphthalenemethanol <=> H+ + NADH + 1-Naphthaldehyde  (cytosol)
   Genes: contig_16_146275_145247

14. (2-naphthyl)methanol:NAD+ oxidoreductase, EC 1.1.1.1
   NAD + (2-Naphthyl)methanol <=> H+ + NADH + 2-Naphthaldehyde  (cytosol)
   Genes: contig_16_146275_145247

15. Trichloroethanol:NAD+ oxidoreductase, EC 1.1.1.1
   H+ + NADH + Chloral hydrate => H2O + NAD + Trichloroethanol  (cytosol)
   Genes: contig_16_146275_145247

16. alcophosphamide:NAD+ oxidoreductase, EC 1.1.1.1
   H+ + NADH + Aldophosphamide <=> NAD + Alcophosphamide  (cytosol)
   Genes: contig_16_146275_145247

17. 2-phenyl-1,3-propanediol monocarbamate:NAD+ oxidoreductase, EC 1.1.1.1
   NAD + 2-Phenyl-1,3-propanediol monocarbamate <=> H+ + NADH + 3-Carbamoyl-2-phenylpropionaldehyde  (cytosol)
   Genes: contig_16_146275_145247

18. 4-hydroxy-5-phenyltetrahydro-1,3-oxazin-2-one:NAD+ oxidoreductase, EC 1.1.1.1
   NAD + 4-Hydroxy-5-phenyltetrahydro-1,3-oxazin-2-one <=> H+ + NADH + 5-Phenyl-1,3-oxazinane-2,4-dione  (cytosol)
   Genes: contig_16_146275_145247

19. trans-3-Chloro-2-propene-1-ol:NAD+ oxidoreductase, EC 1.1.1.1
   NAD + trans-3-Chloro-2-propene-1-ol <=> H+ + NADH + 3-Chloroallyl aldehyde  (cytosol)
   Genes: contig_16_146275_145247

20. cis-3-Chloro-2-propene-1-ol:NAD+ oxidoreductase, EC 1.1.1.1
   NAD + cis-3-Chloro-2-propene-1-ol <=> H+ + NADH + cis-3-Chloroallyl aldehyde  (cytosol)
   Genes: contig_16_146275_145247

Genes: contig_23_4476_5639, contig_24_126444_125323, contig_35_18967_17864, contig_16_146275_145247, contig_16_248654_247806, contig_16_252858_252055, contig_36_100739_99648

Subsystem: L-phenylalanine degradation III